One subsystem of AGORA2 Bacteroides vulgatus ERR2230134, a genome-scale metabolic model of Bacteroides vulgatus ERR2230134, version 2.01: 3 reactions and 7 genes.

1. Alanyl Aminopeptidase (Cys-Gly), EC 3.4.11.1, 3.4.11.2, 3.4.11.23, 3.4.13.-, 3.4.13.18
   L-cysteinylglycine + H2O -> L-cysteine + Glycine  (cytosol)
   Genes: (ERR2230134.contigs.RAST.CDS.603 or ERR2230134.contigs.RAST.CDS.3912) or ERR2230134.contigs.RAST.CDS.2483 or (ERR2230134.contigs.RAST.CDS.4100 or ERR2230134.contigs.RAST.CDS.1466) or ERR2230134.contigs.RAST.CDS.1122 or ERR2230134.contigs.RAST.CDS.1122
   Rhea 28786; KEGG R00899; MetaNetX MNXR95828

2. Gamma-Glutamylcysteine Synthetase, EC 6.3.2.2
   ATP + L-cysteine + L-glutamate -> ADP + gamma-L-Glutamyl-L-cysteine + H+ + phosphate  (cytosol)
   Genes: ERR2230134.contigs.RAST.CDS.2531
   Rhea 13288; KEGG R00894; MetaNetX MNXR100074

3. Glutathione Synthetase, EC 6.3.2.3
   ATP + gamma-L-Glutamyl-L-cysteine + Glycine -> ADP + Reduced glutathione + H+ + phosphate  (cytosol)
   Genes: ERR2230134.contigs.RAST.CDS.2531
   Rhea 13560; KEGG R00497; MetaNetX MNXR100450

Subsystem: Glutathione metabolism